# Fructose and mannose metabolism - Borreliella burgdorferi N40
KEGG pathway bbn00051
Organism: Borreliella burgdorferi N40 (Prokaryotes > Bacteria > Spirochaetota > Borreliella)
Genes are placed on KEGG's reference pathway by orthology. The organism may not use every step.
Class: Metabolism > Carbohydrate metabolism

GDP-Man biosynthesis, Fru-6P => GDP-Man (module M01000, partly present):
(1) D-Fructose 6-phosphate <=> D-Mannose 6-phosphate. D-Mannose 6-phosphate <=> D-Fructose 6-phosphate (R00772, EC 5.3.1.8). Catalysed by mannose-6-phosphate isomerase: manA (BbuN40_0407).
(2) D-Mannose 6-phosphate <=> D-Mannose 1-phosphate (R01818, EC 5.4.2.8). Catalysed by phosphomannomutase: BbuN40_0835.
(3) D-Mannose 1-phosphate => GDP-mannose. Reaction R00885. No gene is listed for this step.

Further reactions:
* D-Fructose 6-phosphate => D-Fructose 1,6-bisphosphate. ATP + D-Fructose 6-phosphate <=> ADP + D-Fructose 1,6-bisphosphate (R00756, EC 2.7.1.11). Catalysed by 6-phosphofructokinase 1: BbuN40_0727.
* D-Fructose 6-phosphate <=> D-Fructose 1,6-bisphosphate. Diphosphate + D-Fructose 6-phosphate <=> Orthophosphate + D-Fructose 1,6-bisphosphate (R00764, EC 2.7.1.90). Catalysed by diphosphate-dependent phosphofructokinase: BbuN40_0020.
* D-Fructose 1,6-bisphosphate <=> D-Glyceraldehyde 3-phosphate. D-Fructose 1,6-bisphosphate <=> Glycerone phosphate + D-Glyceraldehyde 3-phosphate (R01068, EC 4.1.2.13). Catalysed by fructose-bisphosphate aldolase, class II: fbaA (BbuN40_0445).
* D-Glyceraldehyde 3-phosphate <=> Glycerone phosphate (R01015, EC 5.3.1.1). Catalysed by triosephosphate isomerase (TIM): tpiA (BbuN40_0055).
* D-Fructose 1-phosphate <=> Glycerone phosphate + D-Glyceraldehyde (R02568, EC 4.1.2.13). Catalysed by fructose-bisphosphate aldolase, class II: fbaA.
* D-Fructose 1-phosphate => D-Fructose 1,6-bisphosphate. ATP + D-Fructose 1-phosphate <=> ADP + D-Fructose 1,6-bisphosphate (R13203, EC 2.7.1.56). Catalysed by 1-phosphofructokinase: pfkB (BbuN40_0630).
* D-Fructose => D-Fructose 1-phosphate. Protein N(pi)-phospho-L-histidine + D-Fructose <=> Protein histidine + D-Fructose 1-phosphate (R03232, EC 2.7.1.202). Catalysed by fructose PTS system EIIBC or EIIC component: BbuN40_0408, BbuN40_0629.
